161_or_mb1_mdr_rdr_dp_mb2_lib_bz_fix (JorgeAEP/JorgeEspejel_MasterThesis): Alternate Carbon and Nitrogen source, Dipeptide Metabolism
Organism: an organism or community that the file does not name
14 reactions and 2 genes.
The model file names no subsystems; reactions are grouped by the subsystem or pathway that their identifiers have in BiGG, VMH, KEGG or MetaCyc, so a group may be only a fragment of its pathway.

1. 1 Pyrroline 2 carboxylate cyclation
   5-Amino-2-oxopentanoate <=> 1-Pyrroline-2-carboxylate + H2O + H+  (cytosol)
   Genes: none (spontaneous)

2. Aminopeptidase  Ala His
   L alaninylhistidine + H2O => L-Alanine + L-Histidine  (cytosol)
   Genes: JKJGDJ_01110 or JKJGDJ_01968

3. Aminopeptidase  Ala Leu
   L alaninylleucine + H2O => L-Alanine + L-Leucine  (cytosol)
   Genes: JKJGDJ_01110 or JKJGDJ_01968

4. Hydrolysis of Leucylleucine in the small intestine for cellular uptake, EC 3.4.13
   H2O + Leucylleucine <=> 2 L-Leucine  (cytosol)
   Genes: JKJGDJ_01110 or JKJGDJ_01968
   MetaNetX MNXR101050

5. Aminopeptidase  Ala Thr
   L alaninylthreonine + H2O => L-Alanine + L-Threonine  (cytosol)
   Genes: JKJGDJ_01110 or JKJGDJ_01968

6. Aminopeptidase  Ala Trp
   L alaninyltryptophan + H2O => L-Alanine + L-Tryptophan  (cytosol)
   Genes: JKJGDJ_01110 or JKJGDJ_01968

7. Aminopeptidase  Gly Gln
   L glycinylglutamine + H2O => L-Glutamine + Glycine  (cytosol)
   Genes: JKJGDJ_01110 or JKJGDJ_01968

8. Aminopeptidase  Gly Glu
   L glycinylglutamate + H2O => L-Glutamate + Glycine  (cytosol)
   Genes: JKJGDJ_01110 or JKJGDJ_01968

9. Aminopeptidase  Gly Met
   L Glycinylmethionine + H2O => Glycine + L-Methionine  (cytosol)
   Genes: JKJGDJ_01110 or JKJGDJ_01968

10. Aminopeptidase  Gly Ser
   L glycinylserine + H2O => Glycine + L-Serine  (cytosol)
   Genes: JKJGDJ_01110 or JKJGDJ_01968

11. Aminopeptidase  His Gly
   H2O + L histidinylglycine => Glycine + L-Histidine  (cytosol)
   Genes: JKJGDJ_01110 or JKJGDJ_01968

12. Aminopeptidase  His His
   H2O + L histidinylhistidine => 2 L-Histidine  (cytosol)
   Genes: JKJGDJ_01110 or JKJGDJ_01968

13. Hydrolysis of glycylycine for uptake
   Glycylglycine + H2O => 2 Glycine  (cytosol)
   Genes: JKJGDJ_01110 or JKJGDJ_01968
   MetaNetX MNXR100345

14. Hydrolysis of glycylphenylalanine, EC 3.4.11.2
   Glycylphenylalanine + H2O => Glycine + L-Phenylalanine  (cytosol)
   Genes: JKJGDJ_01110 or JKJGDJ_01968
   MetaNetX MNXR143145